Pseudomonas_aeruginosa_KBase_DEMETER (hzauzqy/Exogenous-Nutrients): Pyrimidine synthesis
Organism: Pseudomonas aeruginosa
8 reactions and 10 genes.

reaction | equation | compartment | EC | gene rule | PMID
CBPS: Carbamoyl-Phosphate Synthase (Glutamine-Hydrolysing) | 2 ATP + L-glutamine + H2O + Bicarbonate => 2 ADP + Carbamoyl phosphate + L-glutamate + 2 H+ + phosphate | cytosol | 6.3.5.5 | Pseudomonas_paraeruginosa_ATCC_9027.fna_assembly.RAST.CDS.2570 and Pseudomonas_paraeruginosa_ATCC_9027.fna_assembly.RAST.CDS.2572 | -
ASPCT: aspartate carbamoyltransferase | L-aspartate + Carbamoyl phosphate => N-Carbamoyl-L-aspartate + H+ + phosphate | cytosol | 2.1.3.2 | Pseudomonas_paraeruginosa_ATCC_9027.fna_assembly.RAST.CDS.5813 | -
DHORTS: Dihydroorotase | (S)-dihydroorotate + H2O <=> N-Carbamoyl-L-aspartate + H+ | cytosol | 3.5.2.3 | Pseudomonas_paraeruginosa_ATCC_9027.fna_assembly.RAST.CDS.4755 or Pseudomonas_paraeruginosa_ATCC_9027.fna_assembly.RAST.CDS.5526 or Pseudomonas_paraeruginosa_ATCC_9027.fna_assembly.RAST.CDS.5814 | -
CTPS2: CTP Synthase (Glutamine) | ATP + L-glutamine + H2O + UTP => ADP + CTP + L-glutamate + 2 H+ + phosphate | cytosol | 6.3.4.2 | Pseudomonas_paraeruginosa_ATCC_9027.fna_assembly.RAST.CDS.4469 | -
DHORD2: dihydoorotic acid dehydrogenase (quinone8) | (S)-dihydroorotate + Ubiquinone-8 => Orotate + Ubiquinol-8 | cytosol | - | Pseudomonas_paraeruginosa_ATCC_9027.fna_assembly.RAST.CDS.4074 | -
OROTPT: Orotidine-5-phosphate pyrophosphate phosphoribosyltransferase | Orotate + 5-Phospho-alpha-D-ribose 1-diphosphate => Orotidine 5-phosphate + Diphosphate | cytosol | - | Pseudomonas_paraeruginosa_ATCC_9027.fna_assembly.RAST.CDS.770 | -
OMPDC: Orotidine-5-Phosphate Decarboxylase | H+ + Orotidine 5-phosphate => CO2 + UMP | cytosol | 4.1.1.23 | Pseudomonas_paraeruginosa_ATCC_9027.fna_assembly.RAST.CDS.3883 | -
DHORD5: dihydroorotic acid (menaquinone-8) | (S)-dihydroorotate + Menaquinone 8 => Menaquinol 8 + Orotate | cytosol | - | Pseudomonas_paraeruginosa_ATCC_9027.fna_assembly.RAST.CDS.4074 | -

Genes: Pseudomonas_paraeruginosa_ATCC_9027.fna_assembly.RAST.CDS.5813, Pseudomonas_paraeruginosa_ATCC_9027.fna_assembly.RAST.CDS.2570, Pseudomonas_paraeruginosa_ATCC_9027.fna_assembly.RAST.CDS.2572, Pseudomonas_paraeruginosa_ATCC_9027.fna_assembly.RAST.CDS.4469, Pseudomonas_paraeruginosa_ATCC_9027.fna_assembly.RAST.CDS.4074, Pseudomonas_paraeruginosa_ATCC_9027.fna_assembly.RAST.CDS.4755, Pseudomonas_paraeruginosa_ATCC_9027.fna_assembly.RAST.CDS.5526, Pseudomonas_paraeruginosa_ATCC_9027.fna_assembly.RAST.CDS.5814, Pseudomonas_paraeruginosa_ATCC_9027.fna_assembly.RAST.CDS.3883, Pseudomonas_paraeruginosa_ATCC_9027.fna_assembly.RAST.CDS.770